# Cardiolipin Biosynthesis CL(15:0/i-15:0/19:0/i-22:0) (SMP0222940)

Organism: Homo sapiens
Category: Metabolite Pathway / Metabolic

## Description
Cardiolipin (CL) is an important component of the inner mitochondrial membrane where it constitutes about 20% of the total lipid composition. It is essential for the optimal function of numerous enzymes that are involved in mitochondrial energy metabolism (Wikipedia). Cardiolipin biosynthesis occurs mainly in the mitochondria, but there also exists an alternative synthesis route for CDP-diacylglycerol that takes place in the endoplasmic reticulum. This second route may supplement this pathway. All membrane-localized enzymes are coloured dark green in the image. First, dihydroxyacetone phosphate (or glycerone phosphate) from glycolysis is used by the cytosolic enzyme glycerol-3-phosphate dehydrogenase [NAD(+)] to synthesize sn-glycerol 3-phosphate. Second, the mitochondrial outer membrane enzyme glycerol-3-phosphate acyltransferase esterifies an acyl-group to the sn-1 position of sn-glycerol 3-phosphate to form 1-acyl-sn-glycerol 3-phosphate (lysophosphatidic acid or LPA). Third, the enzyme 1-acyl-sn-glycerol-3-phosphate acyltransferase converts LPA into phosphatidic acid (PA or 1,2-diacyl-sn-glycerol 3-phosphate) by esterifying an acyl-group to the sn-2 position of the glycerol backbone. PA is then transferred to the inner mitochondrial membrane to continue cardiolipin synthesis. Fourth, magnesium-dependent phosphatidate cytidylyltransferase catalyzes the conversion of PA into CDP-diacylglycerol. Fifth, CDP-diacylglycerol--glycerol-3-phosphate 3-phosphatidyltransferase synthesizes phosphatidylglycerophosphate (PGP). Sixth, phosphatidylglycerophosphatase and protein-tyrosine phosphatase dephosphorylates PGP to form phosphatidylglycerol (PG). Last, cardiolipin synthase catalyzes the synthesis of cardiolipin by transferring a phosphatidyl group from a second CDP-diacylglycerol to PG. It requires a divalent metal cation cofactor.

## Reactions among these elements
1. Dihydroxyacetone phosphate + NADH => Glycerol 3-phosphate + NAD; catalysed by Glycerol-3-phosphate dehydrogenase [NAD(+)], cytoplasmic (GPD1)
2. CDP-DG(15:0/15:0) + Glycerol 3-phosphate => PGP(15:0/15:0) + Cytidine monophosphate; catalysed by CDP-diacylglycerol--glycerol-3-phosphate 3-phosphatidyltransferase, mitochondrial

## Proteins
Glycerol-3-phosphate dehydrogenase [NAD(+)], cytoplasmic (GPD1, P21695); 1-Acyl-sn-glycerol-3-phosphate acyltransferase epsilon (AGPAT5, Q9NUQ2); Phosphatidate cytidylyltransferase 2 (CDS2, O95674); CDP-diacylglycerol--glycerol-3-phosphate 3-phosphatidyltransferase, mitochondrial (PGS1, Q32NB8); Phosphatidylglycerophosphatase and protein-tyrosine phosphatase 1 (PTPMT1, Q8WUK0); Cardiolipin synthase (CRLS1, Q9UJA2); Glycerol-3-phosphate acyltransferase

## Genes in the diagram
GPAM

## Metabolites
CDP-DG(15:0/15:0); Coenzyme A; Cytidine monophosphate; Cytidine triphosphate; Dihydroxyacetone phosphate; Glycerol 3-phosphate; Hydrogen Ion; LysoPA(15:0/0:0); NAD; NADH; Oleoyl-CoA; PA(15:0/15:0); PG(16:0/16:0); PGP(15:0/15:0); Phosphate; Pyrophosphate; Tetradecanoyl-CoA ; Water

## References
PMID 16678169, PMID 21173190, PMID 22409430, PMID 18238778, PMID 24549054, PMID 7772607, PMID 14702039, PMID 17974005